output (mishakula-group/BioEMMA_article): 2-deoxy-D-ribose degradation I
Organism: an organism or community that the file does not name
3 reactions and 3 genes.

1. 2-deoxy-D-ribose-5-phosphate acetaldehyde-lyase (D-glyceraldehyde-3-phosphate-forming) (rxn00784_c0), EC 4.1.2.4
   deoxyribose-5-phosphate <=> Acetaldehyde + Glyceraldehyde3-phosphate  (cytosol)
   Genes: GJPNBCKF_02293
   KEGG R01066; MetaNetX MNXR97787

2. acetaldehyde:NAD+ oxidoreductase (CoA-acetylating) (rxn00171_c0), EC 1.2.1.10
   NAD + CoA + Acetaldehyde <=> H+ + NADH + Acetyl-CoA  (cytosol)
   Genes: GJPNBCKF_03370
   KEGG R00228; MetaNetX MNXR95210

3. butanal:NAD+ oxidoreductase (CoA-acylating) (rxn00869_c0), EC 1.2.1.57
   NAD + CoA + Butanal <=> H+ + NADH + Butyryl-CoA  (cytosol)
   Genes: GJPNBCKF_01519 or GJPNBCKF_03370
   KEGG R01172; MetaNetX MNXR96320

Genes: GJPNBCKF_03370, GJPNBCKF_02293, GJPNBCKF_01519